Pathway: Metabolic pathways - Helicobacter pylori 26695 (part 2 of 4)
KEGG pathway hpy01100
Organism: Helicobacter pylori 26695 (Prokaryotes > Bacteria > Campylobacterota > Helicobacter)
Derived from the reference map by orthology, which does not show that the pathway is active here.

CMP-KDO biosynthesis, ribulose-5P => CMP-KDO (module M00063, complete in this genome):
Step 3: 3-Deoxy-D-manno-octulosonate 8-phosphate <=> 3-Deoxy-D-manno-octulosonate. 3-Deoxy-D-manno-octulosonate 8-phosphate + H2O <=> 3-Deoxy-D-manno-octulosonate + Orthophosphate (R03350, EC 3.1.3.45). Catalysed by 3-deoxy-D-manno-octulosonate 8-phosphate phosphatase (KDO 8-P phosphatase): HP_1570.
Step 4: 3-Deoxy-D-manno-octulosonate <=> CMP-3-deoxy-D-manno-octulosonate. CTP + 3-Deoxy-D-manno-octulosonate <=> Diphosphate + CMP-3-deoxy-D-manno-octulosonate (R03351, EC 2.7.7.38). Catalysed by 3-deoxy-manno-octulosonate cytidylyltransferase (CMP-KDO synthetase): HP_0230.

Entner-Doudoroff pathway, glucose-6P => glyceraldehyde-3P + pyruvate (module M00008, complete in this genome):
Step 1: beta-D-Glucose 6-phosphate <=> D-Glucono-1,5-lactone 6-phosphate. beta-D-Glucose 6-phosphate + NADP+ <=> D-Glucono-1,5-lactone 6-phosphate + NADPH + H+ (R02736, EC 1.1.1.363, 1.1.1.49). Catalysed by glucose-6-phosphate 1-dehydrogenase: HP_1101.
Step 2: D-Glucono-1,5-lactone 6-phosphate <=> 6-Phospho-D-gluconate. D-Glucono-1,5-lactone 6-phosphate + H2O <=> 6-Phospho-D-gluconate (R02035, EC 3.1.1.31). Catalysed by 6-phosphogluconolactonase: HP_1102.
Step 3: 6-Phospho-D-gluconate <=> 2-Dehydro-3-deoxy-6-phospho-D-gluconate. 6-Phospho-D-gluconate <=> 2-Dehydro-3-deoxy-6-phospho-D-gluconate + H2O (R02036, EC 4.2.1.12). Catalysed by phosphogluconate dehydratase: HP_1100.
Step 4: 2-Dehydro-3-deoxy-6-phospho-D-gluconate <=> D-Glyceraldehyde 3-phosphate + Pyruvate (R05605, EC 4.1.2.14). Catalysed by 2-dehydro-3-deoxyphosphogluconate aldolase / (4S)-4-hydroxy-2-oxoglutarate aldolase: HP_1099.

Fatty acid biosynthesis, initiation (module M00082, complete in this genome):
Step 1: Acetyl-CoA <=> Malonyl-CoA. ATP + Acetyl-CoA + HCO3- <=> ADP + Orthophosphate + Malonyl-CoA (R00742, EC 6.4.1.2). Catalysed by acetyl-CoA carboxylase, biotin carboxylase subunit: HP_0370; acetyl-CoA carboxylase carboxyl transferase subunit alpha: HP_0557; acetyl-CoA carboxylase carboxyl transferase subunit beta: HP_0950; acetyl-CoA carboxylase biotin carboxyl carrier protein: HP_0371.
Step 2: Malonyl-CoA <=> Malonyl-[acyl-carrier protein]. Malonyl-CoA + Acyl-carrier protein <=> CoA + Malonyl-[acyl-carrier protein] (R01626, EC 2.3.1.39). Catalysed by [acyl-carrier-protein] S-malonyltransferase: HP_0090.
Step 3: From the substrate of step 1: Acetyl-CoA <=> Acetyl-[acyl-carrier protein]. Reaction R01624. No gene is listed for this step.
Step 4: Acetyl-[acyl-carrier protein] + Malonyl-[acyl-carrier protein] <=> Acetoacetyl-[acp]. Reaction R04355 (HP_0558), as in step 1 of module M00083.
Alternative to steps 3-4: Acetyl-CoA + Malonyl-[acyl-carrier protein] <=> Acetoacetyl-[acp]. Acetyl-CoA + Malonyl-[acyl-carrier protein] <=> Acetoacetyl-[acp] + CoA + CO2 (R10707, EC 2.3.1.180). Catalysed by 3-oxoacyl-[acyl-carrier-protein] synthase III: HP_0202.

Thiamine salvage pathway, HMP/HET => TMP (module M00899, complete in this genome):
Step 1: 5-(2-Hydroxyethyl)-4-methylthiazole <=> 4-Methyl-5-(2-phosphooxyethyl)thiazole. ATP + 5-(2-Hydroxyethyl)-4-methylthiazole <=> ADP + 4-Methyl-5-(2-phosphooxyethyl)thiazole (R04448, EC 2.7.1.50). Catalysed by hydroxyethylthiazole kinase: HP_0845.
Step 2: New starting compound: 4-Amino-5-hydroxymethyl-2-methylpyrimidine <=> 4-Amino-2-methyl-5-(phosphooxymethyl)pyrimidine. ATP + 4-Amino-5-hydroxymethyl-2-methylpyrimidine <=> ADP + 4-Amino-2-methyl-5-(phosphooxymethyl)pyrimidine (R03471, EC 2.7.1.49). Catalysed by hydroxymethylpyrimidine/phosphomethylpyrimidine kinase: HP_0844.
Step 3: 4-Amino-2-methyl-5-(phosphooxymethyl)pyrimidine <=> 4-Amino-5-hydroxymethyl-2-methylpyrimidine diphosphate. ATP + 4-Amino-2-methyl-5-(phosphooxymethyl)pyrimidine <=> ADP + 4-Amino-5-hydroxymethyl-2-methylpyrimidine diphosphate (R04509, EC 2.7.4.7). Catalysed by hydroxymethylpyrimidine/phosphomethylpyrimidine kinase: HP_0844.
Step 4: 4-Amino-5-hydroxymethyl-2-methylpyrimidine diphosphate + 4-Methyl-5-(2-phosphooxyethyl)thiazole <=> Thiamin monophosphate. 4-Amino-5-hydroxymethyl-2-methylpyrimidine diphosphate + 4-Methyl-5-(2-phosphooxyethyl)thiazole <=> Diphosphate + Thiamin monophosphate (R03223, EC 2.5.1.3). Catalysed by thiamine-phosphate pyrophosphorylase: HP_0843.

UDP-Glc biosynthesis, Glc => UDP-Glc (module M00549, complete in this genome):
Step 1: alpha-D-Glucose <=> alpha-D-Glucose 6-phosphate. ATP + alpha-D-Glucose <=> ADP + alpha-D-Glucose 6-phosphate (R01786, EC 2.7.1.2). Catalysed by glucokinase: HP_1103.
Step 2: alpha-D-Glucose 6-phosphate <=> D-Glucose 1-phosphate. D-Glucose 1-phosphate <=> alpha-D-Glucose 6-phosphate (R00959, EC 5.4.2.2). Catalysed by phosphomannomutase / phosphoglucomutase: HP_1275.
Step 3: D-Glucose 1-phosphate <=> UDP-glucose. UTP + D-Glucose 1-phosphate <=> Diphosphate + UDP-glucose (R00289, EC 2.7.7.9). Catalysed by UTP--glucose-1-phosphate uridylyltransferase: HP_0646.

Phosphatidylethanolamine (PE) biosynthesis, PA => PS => PE (module M00093, complete in this genome):
Step 1: Phosphatidate <=> CDP-diacylglycerol. CTP + Phosphatidate <=> Diphosphate + CDP-diacylglycerol (R01799, EC 2.7.7.41). Catalysed by phosphatidate cytidylyltransferase: HP_0215.
Step 2: CDP-diacylglycerol <=> Phosphatidylserine. CDP-diacylglycerol + L-Serine <=> CMP + Phosphatidylserine (R01800, EC 2.7.8.8). Catalysed by CDP-diacylglycerol---serine O-phosphatidyltransferase: HP_1071.
Step 3: Phosphatidylserine <=> Phosphatidylethanolamine. Phosphatidylserine <=> Phosphatidylethanolamine + CO2 (R02055, EC 4.1.1.65). Catalysed by phosphatidylserine decarboxylase: HP_1357.

Cysteine biosynthesis, serine => cysteine (module M00021, complete in this genome):
Step 1: L-Serine <=> O-Acetyl-L-serine. L-Serine + Acetyl-CoA <=> O-Acetyl-L-serine + CoA (R00586, EC 2.3.1.30). Catalysed by serine O-acetyltransferase: HP_1210.
Step 2: O-Acetyl-L-serine + Hydrogen sulfide <=> L-Cysteine. O-Acetyl-L-serine + Hydrogen sulfide <=> L-Cysteine + Acetate (R00897, EC 2.5.1.47). Catalysed by cysteine synthase: HP_0107.

Proline degradation, proline => glutamate (module M00970, complete in this genome):
Step 1: L-Proline <=> (S)-1-Pyrroline-5-carboxylate. L-Proline + Quinone <=> (S)-1-Pyrroline-5-carboxylate + Hydroquinone (R01253, EC 1.5.5.2). Catalysed by RHH-type transcriptional regulator, proline utilization regulon repressor / proline dehydrogenase / delta 1-pyrroline-5-carboxylate dehydrogenase: HP_0056.
Step 2: (S)-1-Pyrroline-5-carboxylate <=> L-Glutamate 5-semialdehyde. L-Glutamate 5-semialdehyde <=> (S)-1-Pyrroline-5-carboxylate + H2O (R03314). Non-enzymatic.
Step 3: L-Glutamate 5-semialdehyde <=> L-Glutamate. L-Glutamate 5-semialdehyde + NADP+ + H2O <=> L-Glutamate + NADPH + H+ (R13148, EC 1.2.1.88). Catalysed by RHH-type transcriptional regulator, proline utilization regulon repressor / proline dehydrogenase / delta 1-pyrroline-5-carboxylate dehydrogenase: HP_0056.

GDP-L-Fuc biosynthesis, GDP-Man => GDP-L-Fuc (module M01016, complete in this genome):
Step 1: GDP-mannose <=> GDP-4-dehydro-6-deoxy-D-mannose. GDP-mannose <=> GDP-4-dehydro-6-deoxy-D-mannose + H2O (R00888, EC 4.2.1.47). Catalysed by GDPmannose 4,6-dehydratase: HP_0044.
Step 2: GDP-4-dehydro-6-deoxy-D-mannose <=> GDP-L-fucose. GDP-L-fucose + NADP+ <=> GDP-4-dehydro-6-deoxy-D-mannose + NADPH + H+ (R05692, EC 1.1.1.271). Catalysed by GDP-L-fucose synthase: HP_0045.

Citrate cycle (TCA cycle, Krebs cycle) (module M00009, partly present):
Step 1: Acetyl-CoA + Oxaloacetate <=> Citrate. Reaction R00351 (HP_0026), as in step 1 of module M00010.
Step 2: Citrate <=> Isocitrate. Reaction R01325 (HP_0779), as in step 2 of module M00010. Then: Reaction R01900 (HP_0779), as in step 2 of module M00010. Alternatively: Reaction R01324 (HP_0779), as in step 2 of module M00010.
Step 3: Isocitrate <=> 2-Oxoglutarate. Reaction R01899 (HP_0027), as in step 3 of module M00010. Then: Reaction R00268 (HP_0027), as in step 3 of module M00010. Alternatively: Reaction R00267 (HP_0027), as in step 3 of module M00010.
Step 4: 2-Oxoglutarate + Enzyme N6-(lipoyl)lysine => [Dihydrolipoyllysine-residue succinyltransferase] S-succinyldihydrolipoyllysine. Reaction R00621 then R03316 or R01700. No gene is listed for this step.
Step 5: [Dihydrolipoyllysine-residue succinyltransferase] S-succinyldihydrolipoyllysine => Succinyl-CoA + Enzyme N6-(dihydrolipoyl)lysine. Reaction R02570. No gene is listed for this step.
Step 6: Enzyme N6-(dihydrolipoyl)lysine <=> Enzyme N6-(lipoyl)lysine. Reaction R07618. No gene is listed for this step.
Alternative to steps 4-5: 2-Oxoglutarate <=> Succinyl-CoA. 2 Reduced ferredoxin + Succinyl-CoA + CO2 + 2 H+ <=> 2 Oxidized ferredoxin + 2-Oxoglutarate + CoA (R01197, EC 1.2.7.11, 1.2.7.3). Catalysed by 2-oxoglutarate/2-oxoacid ferredoxin oxidoreductase subunit alpha: HP_0589; 2-oxoglutarate/2-oxoacid ferredoxin oxidoreductase subunit beta: HP_0590; 2-oxoglutarate ferredoxin oxidoreductase subunit delta: HP_0588; 2-oxoglutarate ferredoxin oxidoreductase subunit gamma: HP_0591.
Step 7: Succinyl-CoA <=> Succinate. Reaction R00405 or R00432 or R00727 or R10343. No gene is listed for this step.
Step 8: Succinate <=> Fumarate. Quinone + Succinate <=> Hydroquinone + Fumarate (R02164, EC 1.3.5.1). Catalysed by succinate dehydrogenase flavoprotein subunit: HP_0192; succinate dehydrogenase iron-sulfur subunit: HP_0191; succinate dehydrogenase subunit C: HP_0193.
Step 9: Fumarate <=> (S)-Malate. (S)-Malate <=> Fumarate + H2O (R01082, EC 4.2.1.2). Catalysed by fumarate hydratase, class II: HP_1325.
Step 10: (S)-Malate <=> Oxaloacetate. (S)-Malate + Quinone <=> Oxaloacetate + Hydroquinone (R00361, EC 1.1.5.4). Catalysed by malate dehydrogenase (quinone): HP_0086.

Reductive pentose phosphate cycle (Calvin cycle) (module M00165, partly present):
Step 1: CO2 + D-Ribulose 1,5-bisphosphate <=> 3-Phospho-D-glycerate. Reaction R00024. No gene is listed for this step.
Step 2: 3-Phospho-D-glycerate <=> 3-Phospho-D-glyceroyl phosphate. ATP + 3-Phospho-D-glycerate <=> ADP + 3-Phospho-D-glyceroyl phosphate (R01512, EC 2.7.2.3). Catalysed by phosphoglycerate kinase: HP_1345.
Step 3: 3-Phospho-D-glyceroyl phosphate <=> D-Glyceraldehyde 3-phosphate. D-Glyceraldehyde 3-phosphate + Orthophosphate + NAD+ <=> 3-Phospho-D-glyceroyl phosphate + NADH + H+ (R01061, EC 1.2.1.12). Catalysed by glyceraldehyde 3-phosphate dehydrogenase (phosphorylating): HP_0921, HP_1346.
Step 4: D-Glyceraldehyde 3-phosphate <=> Glycerone phosphate (R01015, EC 5.3.1.1). Catalysed by triosephosphate isomerase (TIM): HP_0194.
Step 5: D-Glyceraldehyde 3-phosphate + Glycerone phosphate <=> D-Fructose 1,6-bisphosphate. D-Fructose 1,6-bisphosphate <=> Glycerone phosphate + D-Glyceraldehyde 3-phosphate (R01068, EC 4.1.2.13). Catalysed by fructose-bisphosphate aldolase, class II: HP_0176.
Step 6: D-Fructose 1,6-bisphosphate <=> D-Fructose 6-phosphate. D-Fructose 1,6-bisphosphate + H2O <=> D-Fructose 6-phosphate + Orthophosphate (R00762, EC 3.1.3.11). Catalysed by fructose-1,6-bisphosphatase I: HP_1385.
Step 7: D-Fructose 6-phosphate + D-Glyceraldehyde 3-phosphate <=> D-Erythrose 4-phosphate + D-Xylulose 5-phosphate. Reaction R01067 (HP_1088), as in step 1 of module M00007.
Step 8: D-Erythrose 4-phosphate + Glycerone phosphate <=> Sedoheptulose 1,7-bisphosphate. Sedoheptulose 1,7-bisphosphate <=> Glycerone phosphate + D-Erythrose 4-phosphate (R01829, EC 4.1.2.13). Catalysed by fructose-bisphosphate aldolase, class II: HP_0176.
Step 9: From the product of step 7: D-Erythrose 4-phosphate + D-Fructose 6-phosphate <=> Sedoheptulose 7-phosphate + D-Glyceraldehyde 3-phosphate. Reaction R08575 (HP_1495), as in step 2 of module M00007.
Step 10: From the product of step 8: Sedoheptulose 1,7-bisphosphate <=> Sedoheptulose 7-phosphate. Reaction R01845. No gene is listed for this step.
Step 11: Sedoheptulose 7-phosphate + D-Glyceraldehyde 3-phosphate <=> D-Ribose 5-phosphate + D-Xylulose 5-phosphate. Reaction R01641 (HP_1088), as in step 3 of module M00007.
Step 12: D-Ribose 5-phosphate <=> D-Ribulose 5-phosphate. Reaction R01056 (HP_0574), as in step 5 of module M00007.
Step 13: From the product of step 11: D-Xylulose 5-phosphate <=> D-Ribulose 5-phosphate. Reaction R01529 (HP_1386), as in step 4 of module M00007.
Step 14: D-Ribulose 5-phosphate <=> D-Ribulose 1,5-bisphosphate. Reaction R01523. No gene is listed for this step.

Pentose phosphate pathway (Pentose phosphate cycle) (module M00004, partly present):
Step 1: beta-D-Glucose 6-phosphate <=> D-Glucono-1,5-lactone 6-phosphate. Reaction R02736 (HP_1101), as in step 1 of module M00008. Alternatively: beta-D-Glucose 6-phosphate + NAD+ <=> D-Glucono-1,5-lactone 6-phosphate + NADH + H+ (R10907, EC 1.1.1.363). Catalysed by glucose-6-phosphate 1-dehydrogenase: HP_1101.
Step 2: D-Glucono-1,5-lactone 6-phosphate <=> 6-Phospho-D-gluconate. Reaction R02035 (HP_1102), as in step 2 of module M00008.
Step 3: 6-Phospho-D-gluconate <=> D-Ribulose 5-phosphate. Reaction R01528 or R10221. No gene is listed for this step.
Step 4: D-Ribulose 5-phosphate <=> D-Xylulose 5-phosphate. Reaction R01529 (HP_1386), as in step 4 of module M00007.
Step 5: From the product of step 3: D-Ribulose 5-phosphate <=> D-Ribose 5-phosphate. Reaction R01056 (HP_0574), as in step 5 of module M00007.
Step 6: D-Ribose 5-phosphate + D-Xylulose 5-phosphate <=> Sedoheptulose 7-phosphate + D-Glyceraldehyde 3-phosphate. Reaction R01641 (HP_1088), as in step 3 of module M00007.
Step 7: Sedoheptulose 7-phosphate + D-Glyceraldehyde 3-phosphate <=> D-Erythrose 4-phosphate + D-Fructose 6-phosphate. Reaction R08575 (HP_1495), as in step 2 of module M00007.
Step 8: D-Erythrose 4-phosphate + D-Xylulose 5-phosphate <=> D-Fructose 6-phosphate + D-Glyceraldehyde 3-phosphate. Reaction R01067 (HP_1088), as in step 1 of module M00007.
Step 9: D-Fructose 6-phosphate <=> alpha-D-Glucose 6-phosphate. alpha-D-Glucose 6-phosphate <=> D-Fructose 6-phosphate (R13199, EC 5.3.1.9). Catalysed by glucose-6-phosphate isomerase: HP_1166.
Step 10: alpha-D-Glucose 6-phosphate <=> beta-D-Glucose 6-phosphate (R02739, EC 5.3.1.9). Catalysed by glucose-6-phosphate isomerase: HP_1166.

Tetrahydrofolate biosynthesis, GTP => THF (module M00126, partly present):
Step 1: GTP <=> Formamidopyrimidine nucleoside triphosphate. Reaction R00428 (HP_0928, HP_0959), as in step 1 of module M00988.
Step 2: Formamidopyrimidine nucleoside triphosphate <=> 2,5-Diaminopyrimidine nucleoside triphosphate. Reaction R05046 (HP_0928, HP_0959), as in step 2 of module M00988.
Step 3: 2,5-Diaminopyrimidine nucleoside triphosphate <=> 2,5-Diamino-6-(5'-triphosphoryl-3',4'-trihydroxy-2'-oxopentyl)-amino-4-oxopyrimidine. Reaction R05048 (HP_0928, HP_0959), as in step 3 of module M00988.
Step 4: 2,5-Diamino-6-(5'-triphosphoryl-3',4'-trihydroxy-2'-oxopentyl)-amino-4-oxopyrimidine <=> 7,8-Dihydroneopterin 3'-triphosphate. Reaction R04639 (HP_0928, HP_0959), as in step 4 of module M00988.
Step 5: 7,8-Dihydroneopterin 3'-triphosphate <=> Dihydroneopterin phosphate. Reaction R04638. No gene is listed for this step.
Step 6: Dihydroneopterin phosphate <=> 7,8-Dihydroneopterin. Reaction R04621. No gene is listed for this step.
Step 7: 7,8-Dihydroneopterin <=> 6-(Hydroxymethyl)-7,8-dihydropterin. 7,8-Dihydroneopterin <=> Glycolaldehyde + 6-(Hydroxymethyl)-7,8-dihydropterin (R03504, EC 4.1.2.25). Catalysed by 7,8-dihydroneopterin aldolase/epimerase/oxygenase: HP_1510.
Step 8: 6-(Hydroxymethyl)-7,8-dihydropterin <=> 6-Hydroxymethyl-7,8-dihydropterin diphosphate. ATP + 6-(Hydroxymethyl)-7,8-dihydropterin <=> AMP + 6-Hydroxymethyl-7,8-dihydropterin diphosphate (R03503, EC 2.7.6.3). Catalysed by 2-amino-4-hydroxy-6-hydroxymethyldihydropteridine diphosphokinase: HP_1036.
Step 9: From the product of step 7: 6-(Hydroxymethyl)-7,8-dihydropterin <=> Dihydropteroate. 6-(Hydroxymethyl)-7,8-dihydropterin + 4-Aminobenzoate <=> Dihydropteroate + H2O (R03066, EC 2.5.1.15). Catalysed by dihydropteroate synthase: HP_1232.
Step 10: From the product of step 8: 6-Hydroxymethyl-7,8-dihydropterin diphosphate <=> Dihydropteroate. 6-Hydroxymethyl-7,8-dihydropterin diphosphate + 4-Aminobenzoate <=> Diphosphate + Dihydropteroate (R03067, EC 2.5.1.15). Catalysed by dihydropteroate synthase: HP_1232.
Step 11: Dihydropteroate <=> Dihydrofolate. ATP + Dihydropteroate + L-Glutamate <=> ADP + Orthophosphate + Dihydrofolate (R02237, EC 6.3.2.12, 6.3.2.17). Catalysed by dihydrofolate synthase / folylpolyglutamate synthase: HP_1545.
Step 12: Dihydrofolate <=> Tetrahydrofolate. Reaction R00936 or R00939. No gene is listed for this step.

KDO2-lipid A biosynthesis, Raetz pathway, LpxL-LpxM type (module M00060, partly present):
Step 1: UDP-N-acetyl-alpha-D-glucosamine <=> UDP-3-O-(3-hydroxytetradecanoyl)-N-acetylglucosamine. (3R)-3-Hydroxytetradecanoyl-[acyl-carrier protein] + UDP-N-acetyl-alpha-D-glucosamine <=> Acyl-carrier protein + UDP-3-O-(3-hydroxytetradecanoyl)-N-acetylglucosamine (R04567, EC 2.3.1.129). Catalysed by UDP-N-acetylglucosamine acyltransferase: HP_1375.
Step 2: UDP-3-O-(3-hydroxytetradecanoyl)-N-acetylglucosamine <=> UDP-3-O-(3-hydroxytetradecanoyl)-D-glucosamine. UDP-3-O-(3-hydroxytetradecanoyl)-N-acetylglucosamine + H2O <=> UDP-3-O-(3-hydroxytetradecanoyl)-D-glucosamine + Acetate (R04587, EC 3.5.1.108). Catalysed by UDP-3-O-[3-hydroxymyristoyl] N-acetylglucosamine deacetylase: HP_1052.
Step 3: UDP-3-O-(3-hydroxytetradecanoyl)-D-glucosamine <=> UDP-2,3-bis(3-hydroxytetradecanoyl)glucosamine. UDP-3-O-(3-hydroxytetradecanoyl)-D-glucosamine + (3R)-3-Hydroxytetradecanoyl-[acyl-carrier protein] <=> UDP-2,3-bis(3-hydroxytetradecanoyl)glucosamine + Acyl-carrier protein (R04550, EC 2.3.1.191). Catalysed by UDP-3-O-[3-hydroxymyristoyl] glucosamine N-acyltransferase: HP_0196.
Step 4: UDP-2,3-bis(3-hydroxytetradecanoyl)glucosamine <=> Lipid X. UDP-2,3-bis(3-hydroxytetradecanoyl)glucosamine + H2O <=> UMP + Lipid X (R04549, EC 3.6.1.54). Catalysed by UDP-2,3-diacylglucosamine hydrolase: HP_0394.
Step 5: UDP-2,3-bis(3-hydroxytetradecanoyl)glucosamine + Lipid X <=> Lipid A disaccharide. UDP-2,3-bis(3-hydroxytetradecanoyl)glucosamine + Lipid X <=> UDP + Lipid A disaccharide (R04606, EC 2.4.1.182). Catalysed by lipid-A-disaccharide synthase: HP_0867.
Step 6: Lipid A disaccharide <=> 2,3,2'3'-Tetrakis(3-hydroxytetradecanoyl)-D-glucosaminyl-1,6-beta-D-glucosamine 1,4'-bisphosphate. ATP + Lipid A disaccharide <=> ADP + 2,3,2'3'-Tetrakis(3-hydroxytetradecanoyl)-D-glucosaminyl-1,6-beta-D-glucosamine 1,4'-bisphosphate (R04657, EC 2.7.1.130). Catalysed by tetraacyldisaccharide 4'-kinase: HP_0328.
Step 7: 2,3,2'3'-Tetrakis(3-hydroxytetradecanoyl)-D-glucosaminyl-1,6-beta-D-glucosamine 1,4'-bisphosphate <=> 3-Deoxy-D-manno-octulosonyl-lipid IV(A). 2,3,2'3'-Tetrakis(3-hydroxytetradecanoyl)-D-glucosaminyl-1,6-beta-D-glucosamine 1,4'-bisphosphate + CMP-3-deoxy-D-manno-octulosonate <=> 3-Deoxy-D-manno-octulosonyl-lipid IV(A) + CMP (R04658, EC 2.4.99.12). Catalysed by 3-deoxy-D-manno-octulosonic-acid transferase: HP_0957.
Step 8: 3-Deoxy-D-manno-octulosonyl-lipid IV(A) <=> KDO2-lipid IVA. 3-Deoxy-D-manno-octulosonyl-lipid IV(A) + CMP-3-deoxy-D-manno-octulosonate <=> KDO2-lipid IVA + CMP (R05074, EC 2.4.99.13). Catalysed by 3-deoxy-D-manno-octulosonic-acid transferase: HP_0957.
Step 9: KDO2-lipid IVA <=> Lauroyl-KDO2-lipid IV(A). Dodecanoyl-[acyl-carrier protein] + KDO2-lipid IVA <=> Lauroyl-KDO2-lipid IV(A) + Acyl-carrier protein (R05146, EC 2.3.1.241). Catalysed by Kdo2-lipid IVA lauroyltransferase/acyltransferase: HP_0280.
Step 10: Lauroyl-KDO2-lipid IV(A) <=> KDO2-lipid A. Reaction R05075. No gene is listed for this step.

Lysine biosynthesis, succinyl-DAP pathway, aspartate => lysine (module M00016, partly present):
Step 1: L-Aspartate <=> 4-Phospho-L-aspartate. Reaction R00480 (HP_1229), as in step 1 of module M00018.
Step 2: 4-Phospho-L-aspartate <=> L-Aspartate 4-semialdehyde. Reaction R02291 (HP_1189), as in step 2 of module M00018.
Step 3: L-Aspartate 4-semialdehyde <=> (2S,4S)-4-Hydroxy-2,3,4,5-tetrahydrodipicolinate. L-Aspartate 4-semialdehyde + Pyruvate <=> (2S,4S)-4-Hydroxy-2,3,4,5-tetrahydrodipicolinate + H2O (R10147, EC 4.3.3.7). Catalysed by 4-hydroxy-tetrahydrodipicolinate synthase: HP_1013.
Step 4: (2S,4S)-4-Hydroxy-2,3,4,5-tetrahydrodipicolinate <=> 2,3,4,5-Tetrahydrodipicolinate. 2,3,4,5-Tetrahydrodipicolinate + NAD+ + H2O <=> (2S,4S)-4-Hydroxy-2,3,4,5-tetrahydrodipicolinate + NADH + H+ (R04198, EC 1.17.1.8). Catalysed by 4-hydroxy-tetrahydrodipicolinate reductase: HP_0510. Alternatively: 2,3,4,5-Tetrahydrodipicolinate + NADP+ + H2O <=> (2S,4S)-4-Hydroxy-2,3,4,5-tetrahydrodipicolinate + NADPH + H+ (R04199, EC 1.17.1.8). Catalysed by 4-hydroxy-tetrahydrodipicolinate reductase: HP_0510.
Step 5: 2,3,4,5-Tetrahydrodipicolinate <=> N-Succinyl-2-L-amino-6-oxoheptanedioate. Succinyl-CoA + 2,3,4,5-Tetrahydrodipicolinate + H2O <=> CoA + N-Succinyl-2-L-amino-6-oxoheptanedioate (R04365, EC 2.3.1.117). Catalysed by 2,3,4,5-tetrahydropyridine-2,6-dicarboxylate N-succinyltransferase: HP_0626.
Step 6: N-Succinyl-2-L-amino-6-oxoheptanedioate <=> N-Succinyl-LL-2,6-diaminoheptanedioate. Reaction R04475. No gene is listed for this step.
Step 7: N-Succinyl-LL-2,6-diaminoheptanedioate <=> LL-2,6-Diaminoheptanedioate. N-Succinyl-LL-2,6-diaminoheptanedioate + H2O <=> Succinate + LL-2,6-Diaminoheptanedioate (R02734, EC 3.5.1.18). Catalysed by succinyl-diaminopimelate desuccinylase: HP_0212.
Step 8: LL-2,6-Diaminoheptanedioate <=> meso-2,6-Diaminoheptanedioate (R02735, EC 5.1.1.7). Catalysed by diaminopimelate epimerase: HP_0566.
Step 9: meso-2,6-Diaminoheptanedioate <=> L-Lysine. meso-2,6-Diaminoheptanedioate <=> L-Lysine + CO2 (R00451, EC 4.1.1.20). Catalysed by diaminopimelate decarboxylase: HP_0290.

Reductive citrate cycle (Arnon-Buchanan cycle) (module M00173, partly present):
Step 1: Acetyl-CoA <=> Pyruvate. 2 Reduced ferredoxin + Acetyl-CoA + CO2 + 2 H+ <=> 2 Oxidized ferredoxin + Pyruvate + CoA (R01196, EC 1.2.7.1, 1.2.7.11). Catalysed by pyruvate ferredoxin oxidoreductase alpha subunit: HP_1110; pyruvate ferredoxin oxidoreductase beta subunit: HP_1111; pyruvate ferredoxin oxidoreductase delta subunit: HP_1109; pyruvate ferredoxin oxidoreductase gamma subunit: HP_1108; 2-oxoglutarate/2-oxoacid ferredoxin oxidoreductase subunit alpha: HP_0589; 2-oxoglutarate/2-oxoacid ferredoxin oxidoreductase subunit beta: HP_0590. Alternatively: Pyruvate + CoA + Oxidized flavodoxin <=> Acetyl-CoA + CO2 + Reduced flavodoxin (R10866, EC 1.2.8.1). Catalysed by pyruvate synthase (flavodoxin) subunit A: HP_1110; pyruvate synthase (flavodoxin) subunit B: HP_1111; pyruvate synthase (flavodoxin) subunit C: HP_1108; pyruvate synthase (flavodoxin) subunit D: HP_1109.
Step 2: Pyruvate <=> Phosphoenolpyruvate. ATP + Pyruvate + H2O <=> AMP + Phosphoenolpyruvate + Orthophosphate (R00199, EC 2.7.9.2). Catalysed by pyruvate, water dikinase: HP_0121.
Step 3: Phosphoenolpyruvate <=> Oxaloacetate. Reaction R00345. No gene is listed for this step.
Step 4: Oxaloacetate <=> (S)-Malate. Reaction R00342. No gene is listed for this step.
Step 5: (S)-Malate <=> Fumarate. Reaction R01082 (HP_1325), as in step 9 of module M00009.
Step 6: Fumarate <=> Succinate. Reaction R02164 (HP_0192, HP_0191, HP_0193), as in step 8 of module M00009.
Step 7: Succinate <=> Succinyl-CoA. Reaction R00405. No gene is listed for this step.
Step 8: Succinyl-CoA <=> 2-Oxoglutarate. Reaction R01197 (HP_0589, HP_0590, HP_0588, HP_0591), as in the alternative to steps 4-5 of module M00009.
Step 9: 2-Oxoglutarate <=> Isocitrate. Reaction R00267 (HP_0027), as in step 3 of module M00010.
Step 10: Isocitrate <=> cis-Aconitate. Reaction R01900 (HP_0779), as in step 2 of module M00010.
Step 11: cis-Aconitate <=> Citrate. Reaction R01325 (HP_0779), as in step 2 of module M00010.
Step 12: Citrate <=> (3S)-Citryl-CoA. Reaction R01322. No gene is listed for this step.
Step 13: (3S)-Citryl-CoA <=> Oxaloacetate + Acetyl-CoA. Reaction R00354. No gene is listed for this step.

Pimeloyl-ACP biosynthesis, BioC-BioH pathway, malonyl-ACP => pimeloyl-ACP (module M00572, partly present):
Step 1: Malonyl-[acyl-carrier protein] <=> Malonyl-[acp] methyl ester. S-Adenosyl-L-methionine + Malonyl-[acyl-carrier protein] <=> S-Adenosyl-L-homocysteine + Malonyl-[acp] methyl ester (R09543, EC 2.1.1.197). Catalysed by malonyl-CoA O-methyltransferase: HP_1254.
Step 2: Malonyl-[acp] methyl ester <=> 3-Ketoglutaryl-[acp] methyl ester. Malonyl-[acp] methyl ester + Malonyl-[acyl-carrier protein] <=> 3-Ketoglutaryl-[acp] methyl ester + CO2 + Acyl-carrier protein (R10115, EC 2.3.1.179). Catalysed by 3-oxoacyl-[acyl-carrier-protein] synthase II: HP_0558.
Step 3: 3-Ketoglutaryl-[acp] methyl ester <=> 3-Hydroxyglutaryl-[acp] methyl ester. 3-Ketoglutaryl-[acp] methyl ester + NADPH + H+ <=> 3-Hydroxyglutaryl-[acp] methyl ester + NADP+ (R10116, EC 1.1.1.100). Catalysed by 3-oxoacyl-[acyl-carrier protein] reductase: HP_0561.
Step 4: 3-Hydroxyglutaryl-[acp] methyl ester <=> Enoylglutaryl-[acp] methyl ester. 3-Hydroxyglutaryl-[acp] methyl ester <=> Enoylglutaryl-[acp] methyl ester + H2O (R10117, EC 4.2.1.59). Catalysed by 3-hydroxyacyl-[acyl-carrier-protein] dehydratase: HP_1376.
Step 5: Enoylglutaryl-[acp] methyl ester <=> Glutaryl-[acp] methyl ester. Enoylglutaryl-[acp] methyl ester + NADPH + H+ <=> Glutaryl-[acp] methyl ester + NADP+ (R10118, EC 1.3.1.10). Catalysed by enoyl-[acyl-carrier protein] reductase I: HP_0195.
Step 6: Glutaryl-[acp] methyl ester <=> 3-Ketopimeloyl-[acp] methyl ester. Glutaryl-[acp] methyl ester + Malonyl-[acyl-carrier protein] <=> 3-Ketopimeloyl-[acp] methyl ester + CO2 + Acyl-carrier protein (R10119, EC 2.3.1.179). Catalysed by 3-oxoacyl-[acyl-carrier-protein] synthase II: HP_0558.
Step 7: 3-Ketopimeloyl-[acp] methyl ester <=> 3-Hydroxypimeloyl-[acp] methyl ester. 3-Ketopimeloyl-[acp] methyl ester + NADPH + H+ <=> 3-Hydroxypimeloyl-[acp] methyl ester + NADP+ (R10120, EC 1.1.1.100). Catalysed by 3-oxoacyl-[acyl-carrier protein] reductase: HP_0561.
Step 8: 3-Hydroxypimeloyl-[acp] methyl ester <=> Enoylpimeloyl-[acp] methyl ester. 3-Hydroxypimeloyl-[acp] methyl ester <=> Enoylpimeloyl-[acp] methyl ester + H2O (R10121, EC 4.2.1.59). Catalysed by 3-hydroxyacyl-[acyl-carrier-protein] dehydratase: HP_1376.
Step 9: Enoylpimeloyl-[acp] methyl ester <=> Pimeloyl-[acyl-carrier protein] methyl ester. Enoylpimeloyl-[acp] methyl ester + NADPH + H+ <=> Pimeloyl-[acyl-carrier protein] methyl ester + NADP+ (R10122, EC 1.3.1.10). Catalysed by enoyl-[acyl-carrier protein] reductase I: HP_0195.
Step 10: Pimeloyl-[acyl-carrier protein] methyl ester <=> Pimeloyl-[acyl-carrier protein]. Reaction R09725. No gene is listed for this step.

Riboflavin biosynthesis, plants and bacteria, GTP => riboflavin/FMN/FAD (module M00125, partly present):
Step 1: GTP <=> 2,5-Diamino-6-(5-phospho-D-ribosylamino)pyrimidin-4(3H)-one. GTP + 4 H2O <=> Formate + 2,5-Diamino-6-(5-phospho-D-ribosylamino)pyrimidin-4(3H)-one + 2 Orthophosphate (R00425, EC 3.5.4.25). Catalysed by GTP cyclohydrolase II: HP_0802; 3,4-dihydroxy 2-butanone 4-phosphate synthase / GTP cyclohydrolase II: HP_0804.
Step 2: 2,5-Diamino-6-(5-phospho-D-ribosylamino)pyrimidin-4(3H)-one <=> 5-Amino-6-(5'-phosphoribosylamino)uracil. 2,5-Diamino-6-(5-phospho-D-ribosylamino)pyrimidin-4(3H)-one + H2O <=> 5-Amino-6-(5'-phosphoribosylamino)uracil + Ammonia (R03459, EC 3.5.4.26). Catalysed by diaminohydroxyphosphoribosylaminopyrimidine deaminase / 5-amino-6-(5-phosphoribosylamino)uracil reductase: HP_1505.
Step 3: 5-Amino-6-(5'-phosphoribosylamino)uracil <=> 5-Amino-6-(5'-phospho-D-ribitylamino)uracil. 5-Amino-6-(5'-phospho-D-ribitylamino)uracil + NADP+ <=> 5-Amino-6-(5'-phosphoribosylamino)uracil + NADPH + H+ (R03458, EC 1.1.1.193). Catalysed by diaminohydroxyphosphoribosylaminopyrimidine deaminase / 5-amino-6-(5-phosphoribosylamino)uracil reductase: HP_1505.
Step 4: 5-Amino-6-(5'-phospho-D-ribitylamino)uracil <=> 5-Amino-6-(1-D-ribitylamino)uracil. Reaction R07280. No gene is listed for this step.
Step 5: New starting compound: D-Ribulose 5-phosphate <=> L-3,4-Dihydroxybutan-2-one 4-phosphate. D-Ribulose 5-phosphate <=> L-3,4-Dihydroxybutan-2-one 4-phosphate + Formate (R07281, EC 4.1.99.12). Catalysed by 3,4-dihydroxy 2-butanone 4-phosphate synthase / GTP cyclohydrolase II: HP_0804.
Step 6: 5-Amino-6-(1-D-ribitylamino)uracil + L-3,4-Dihydroxybutan-2-one 4-phosphate <=> 6,7-Dimethyl-8-(D-ribityl)lumazine. 5-Amino-6-(1-D-ribitylamino)uracil + L-3,4-Dihydroxybutan-2-one 4-phosphate <=> 6,7-Dimethyl-8-(D-ribityl)lumazine + 2 H2O + Orthophosphate (R04457, EC 2.5.1.78). Catalysed by 6,7-dimethyl-8-ribityllumazine synthase: HP_0002.
Step 7: 6,7-Dimethyl-8-(D-ribityl)lumazine <=> Riboflavin. 2 6,7-Dimethyl-8-(D-ribityl)lumazine <=> Riboflavin + 5-Amino-6-(1-D-ribitylamino)uracil (R00066, EC 2.5.1.9). Catalysed by riboflavin synthase: HP_1574.
Step 8: Riboflavin <=> FMN. ATP + Riboflavin <=> ADP + FMN (R00549, EC 2.7.1.26). Catalysed by riboflavin kinase / FMN adenylyltransferase: HP_1087.
Step 9: FMN <=> FAD. ATP + FMN <=> Diphosphate + FAD (R00161, EC 2.7.7.2). Catalysed by riboflavin kinase / FMN adenylyltransferase: HP_1087.

Glycolysis (Embden-Meyerhof pathway), glucose => pyruvate (module M00001, partly present):
Step 1: alpha-D-Glucose <=> alpha-D-Glucose 6-phosphate. Reaction R01786 (HP_1103), as in step 1 of module M00549.
Step 2: alpha-D-Glucose 6-phosphate <=> D-Fructose 6-phosphate. Reaction R13199 (HP_1166), as in step 9 of module M00004.
Step 3: D-Fructose 6-phosphate <=> D-Fructose 1,6-bisphosphate. Reaction R00756 or R05805. No gene is listed for this step.
Step 4: D-Fructose 1,6-bisphosphate <=> Glycerone phosphate + D-Glyceraldehyde 3-phosphate. Reaction R01068 (HP_0176), as in step 5 of module M00165.
Step 5: Glycerone phosphate <=> D-Glyceraldehyde 3-phosphate. Reaction R01015 (HP_0194), as in step 4 of module M00165.
Step 6: D-Glyceraldehyde 3-phosphate <=> 3-Phospho-D-glyceroyl phosphate. Reaction R01061 (HP_0921, HP_1346), as in step 3 of module M00165.
Step 7: 3-Phospho-D-glyceroyl phosphate <=> 3-Phospho-D-glycerate. Reaction R01512 (HP_1345), as in step 2 of module M00165.
Step 8: 3-Phospho-D-glycerate <=> 2-Phospho-D-glycerate. 2-Phospho-D-glycerate <=> 3-Phospho-D-glycerate (R01518, EC 5.4.2.12). Catalysed by 2,3-bisphosphoglycerate-independent phosphoglycerate mutase: HP_0974.
Step 9: 2-Phospho-D-glycerate <=> Phosphoenolpyruvate. 2-Phospho-D-glycerate <=> Phosphoenolpyruvate + H2O (R00658, EC 4.2.1.11). Catalysed by enolase 1/2/3: HP_0154.
Step 10: Phosphoenolpyruvate <=> Pyruvate. Reaction R00200. No gene is listed for this step.

C5 isoprenoid biosynthesis, non-mevalonate pathway (module M00096, partly present):
Step 1: D-Glyceraldehyde 3-phosphate + Pyruvate <=> 1-Deoxy-D-xylulose 5-phosphate. Pyruvate + D-Glyceraldehyde 3-phosphate <=> 1-Deoxy-D-xylulose 5-phosphate + CO2 (R05636, EC 2.2.1.7). Catalysed by 1-deoxy-D-xylulose-5-phosphate synthase: HP_0354.
Step 2: 1-Deoxy-D-xylulose 5-phosphate <=> 2-C-Methyl-D-erythritol 4-phosphate. 2-C-Methyl-D-erythritol 4-phosphate + NADP+ <=> 1-Deoxy-D-xylulose 5-phosphate + NADPH + H+ (R05688, EC 1.1.1.267). Catalysed by 1-deoxy-D-xylulose-5-phosphate reductoisomerase: HP_0216.
Step 3: 2-C-Methyl-D-erythritol 4-phosphate <=> 4-(Cytidine 5'-diphospho)-2-C-methyl-D-erythritol. 2-C-Methyl-D-erythritol 4-phosphate + CTP <=> 4-(Cytidine 5'-diphospho)-2-C-methyl-D-erythritol + Diphosphate (R05633, EC 2.7.7.60). Catalysed by 2-C-methyl-D-erythritol 4-phosphate cytidylyltransferase / 2-C-methyl-D-erythritol 2,4-cyclodiphosphate synthase: HP_1020.
Step 4: 4-(Cytidine 5'-diphospho)-2-C-methyl-D-erythritol <=> 2-Phospho-4-(cytidine 5'-diphospho)-2-C-methyl-D-erythritol. 4-(Cytidine 5'-diphospho)-2-C-methyl-D-erythritol + ATP <=> 2-Phospho-4-(cytidine 5'-diphospho)-2-C-methyl-D-erythritol + ADP (R05634, EC 2.7.1.148). Catalysed by 4-diphosphocytidyl-2-C-methyl-D-erythritol kinase: HP_1443.
Step 5: 2-Phospho-4-(cytidine 5'-diphospho)-2-C-methyl-D-erythritol <=> 2-C-Methyl-D-erythritol 2,4-cyclodiphosphate. 2-Phospho-4-(cytidine 5'-diphospho)-2-C-methyl-D-erythritol <=> 2-C-Methyl-D-erythritol 2,4-cyclodiphosphate + CMP (R05637, EC 4.6.1.12). Catalysed by 2-C-methyl-D-erythritol 4-phosphate cytidylyltransferase / 2-C-methyl-D-erythritol 2,4-cyclodiphosphate synthase: HP_1020.
Step 6: 2-C-Methyl-D-erythritol 2,4-cyclodiphosphate <=> 1-Hydroxy-2-methyl-2-butenyl 4-diphosphate. 2-C-Methyl-D-erythritol 2,4-cyclodiphosphate + 2 Reduced ferredoxin <=> 1-Hydroxy-2-methyl-2-butenyl 4-diphosphate + H2O + 2 Oxidized ferredoxin (R08689, EC 1.17.7.1). Catalysed by (E)-4-hydroxy-3-methylbut-2-enyl-diphosphate synthase: HP_0625. Alternatively: 1-Hydroxy-2-methyl-2-butenyl 4-diphosphate + H2O + Oxidized flavodoxin <=> 2-C-Methyl-D-erythritol 2,4-cyclodiphosphate + Reduced flavodoxin (R10859, EC 1.17.7.3). Catalysed by (E)-4-hydroxy-3-methylbut-2-enyl-diphosphate synthase: HP_0625.
